One subsystem of SRR9220304.asm1 (Gibbons-Lab/2021_microbiome_course_data), a genome-scale metabolic model of an organism or community that the file does not name: 23 reactions and 25 genes.
The model file names no subsystems; reactions are grouped by the subsystem or pathway that their identifiers have in BiGG, VMH, KEGG or MetaCyc, so a group may be only a fragment of its pathway.

1. Alcohol dehydrogenase (ethanol, NADP), EC 1.1.1.1, 1.1.1.184, 1.1.1.2, 1.1.1.21, 1.1.1.71
   Ethanol + NADP+ <-> Acetaldehyde + H+ + NADPH  (cytosol)
   Genes: k141_24_1 or k141_30_18 or k141_71_95

2. Enolase, EC 4.2.1.11
   D-Glycerate 2-phosphate <-> H2O + Phosphoenolpyruvate  (cytosol)
   Genes: k141_71_27

3. Pyruvate kinase, EC 2.7.1.40
   ADP + H+ + Phosphoenolpyruvate -> ATP + Pyruvate  (cytosol)
   Genes: k141_34_12

4. L-lactate dehydrogenase, EC 1.1.1.27
   L-Lactate + NAD+ <-> H+ + NADH + Pyruvate  (cytosol)
   Genes: k141_24_17 or k141_64_50 or (k141_24_17 and k141_64_50)

5. Pyruvate dehydrogenase, EC 1.2.1.51, 1.2.4.1, 1.8.1.4, 2.3.1.12
   CoA + NAD+ + Pyruvate -> Acetyl-CoA + CO2 + NADH  (cytosol)
   Genes: k141_18_85 or k141_71_81

6. Fructose-bisphosphate aldolase, EC 4.1.2.13
   D-Fructose 1,6-bisphosphate <-> Dihydroxyacetone phosphate + Glyceraldehyde 3-phosphate  (cytosol)
   Genes: k141_67_12

7. Triose-phosphate isomerase, EC 5.3.1.1
   Dihydroxyacetone phosphate <-> Glyceraldehyde 3-phosphate  (cytosol)
   Genes: k141_64_52 or k141_64_53

8. Glyceraldehyde-3-phosphate dehydrogenase, EC 1.2.1.12, 1.2.1.59
   Glyceraldehyde 3-phosphate + NAD+ + Phosphate <-> 3-Phospho-D-glyceroyl phosphate + H+ + NADH  (cytosol)
   Genes: k141_27_24

9. Glyceraldehyde-3-phosphate dehydrogenase (NAD(P)+) (phosphorylating), EC 1.2.1.13, 1.2.1.59
   3-Phospho-D-glyceroyl phosphate + H+ + NADPH -> Glyceraldehyde 3-phosphate + NADP+ + Phosphate  (cytosol)
   Genes: k141_27_24

10. Phosphoglycerate kinase, EC 2.7.2.3
   3-Phospho-D-glycerate + ATP <-> 3-Phospho-D-glyceroyl phosphate + ADP  (cytosol)
   Genes: k141_64_53

11. Fructose-bisphosphatase, EC 3.1.3.11
   D-Fructose 1,6-bisphosphate + H2O -> D-Fructose 6-phosphate + Phosphate  (cytosol)
   Genes: k141_37_151

12. Glucose 6 phosphate isomerase, EC 5.3.1.9
   Beta D glucose 6 phosphate <-> D-Fructose 6-phosphate  (cytosol)
   Genes: k141_46_149

13. Glucose-6-phosphate isomerase, EC 5.3.1.9
   D-Glucose 6-phosphate <-> D-Fructose 6-phosphate  (cytosol)
   Genes: k141_46_149

14. Glucose-6-phosphateisomerase,glycosome
   Alpha-D-glucose 6 phosphate <-> D-Fructose 6-phosphate  (cytosol)
   Genes: k141_46_149

15. Glucose-1-phosphatase, EC 3.1.3.10
   D-Glucose 1-phosphate + H2O -> D-Glucose + Phosphate  (cytosol)
   Genes: k141_71_47

16. Hexokinase (D-glucose:ATP), EC 2.7.1.1, 2.7.1.2
   ATP + D-Glucose -> ADP + D-Glucose 6-phosphate + H+  (cytosol)
   Genes: k141_27_45 or k141_30_8 or k141_37_85

17. Glucose-6-phosphate phosphatase, EC 3.1.3.58, 3.1.3.9
   D-Glucose 6-phosphate + H2O -> D-Glucose + Phosphate  (cytosol)
   Genes: k141_37_85 or k141_71_47

18. Glycine-cleavage complex, EC 1.8.1.4
   Dihydrolipolprotein H2S2X + NAD+ -> H+ + Lipoylprotein S2X + NADH  (cytosol)
   Genes: k141_18_85 or k141_71_81 or (k141_18_85 and k141_63_54)

19. Glucose-1-phosphate adenylyltransferase, EC 2.7.7.27
   ATP + D-Glucose 1-phosphate + H+ -> ADPglucose + Diphosphate  (cytosol)
   Genes: k141_36_105

20. Glucokinase/hexokinase (glc-A)
   ATP + Alpha D-glucose -> ADP + Alpha-D-glucose 6 phosphate + H+  (cytosol)
   Genes: k141_30_8

21. Phosphoglycerate mutase, EC 5.4.2.1, 5.4.2.11, 5.4.2.12
   D-Glycerate 2-phosphate <-> 3-Phospho-D-glycerate  (cytosol)
   Genes: k141_18_112 or k141_36_86

22. 1,4-alpha-glucan branching enzyme (glycogen -> bglycogen), EC 2.4.1.18
   Glycogen C6H10O5 -> Branching glycogen  (cytosol)
   Genes: k141_71_4

23. Glycogen debranching enzyme (bglycogen -> glycogen), EC 2.4.1.18
   Branching glycogen -> Glycogen C6H10O5  (cytosol)
   Genes: k141_20_25

Subsystem: Glycolysis / Gluconeogenesis